A KEGG organism pathway
Organism: Chryseobacterium indoltheticum (Prokaryotes > Bacteria > Bacteroidota > Chryseobacterium)
Derived from the reference map by orthology, which does not show that the pathway is active here.

Reaction sequence 1
(1) alpha-D-Glucose => alpha-D-Glucose 6-phosphate. ATP + alpha-D-Glucose <=> ADP + alpha-D-Glucose 6-phosphate (R01786, EC 2.7.1.2). Catalysed by glucokinase: EG358_07535; glucokinase: EG358_00970.
(2) alpha-D-Glucose 6-phosphate <=> D-Fructose 6-phosphate (R13199, EC 5.3.1.9). Catalysed by glucose-6-phosphate isomerase: EG358_00565.
(3) D-Fructose 6-phosphate => D-Fructose 1,6-bisphosphate. ATP + D-Fructose 6-phosphate <=> ADP + D-Fructose 1,6-bisphosphate (R00756, EC 2.7.1.11). Catalysed by 6-phosphofructokinase 1: pfkA (EG358_05180).
(4) D-Fructose 1,6-bisphosphate <=> Glycerone phosphate + D-Glyceraldehyde 3-phosphate (R01068, EC 4.1.2.13). Catalysed by fructose-bisphosphate aldolase, class II: EG358_01785.
(5) Glycerone phosphate <=> D-Glyceraldehyde 3-phosphate. D-Glyceraldehyde 3-phosphate <=> Glycerone phosphate (R01015, EC 5.3.1.1). Catalysed by triosephosphate isomerase (TIM): EG358_09450.
(6) D-Glyceraldehyde 3-phosphate <=> 3-Phospho-D-glyceroyl phosphate. D-Glyceraldehyde 3-phosphate + Orthophosphate + NAD+ <=> 3-Phospho-D-glyceroyl phosphate + NADH + H+ (R01061, EC 1.2.1.12). Catalysed by glyceraldehyde 3-phosphate dehydrogenase (phosphorylating): gap (EG358_05175).
(7) 3-Phospho-D-glyceroyl phosphate <=> 3-Phospho-D-glycerate. ATP + 3-Phospho-D-glycerate <=> ADP + 3-Phospho-D-glyceroyl phosphate (R01512, EC 2.7.2.3). Catalysed by phosphoglycerate kinase: pgk (EG358_01465).
(8) 3-Phospho-D-glycerate <=> 2-Phospho-D-glycerate. 2-Phospho-D-glycerate <=> 3-Phospho-D-glycerate (R01518, EC 5.4.2.12). Catalysed by 2,3-bisphosphoglycerate-independent phosphoglycerate mutase: EG358_11560.
(9) 2-Phospho-D-glycerate <=> Phosphoenolpyruvate. 2-Phospho-D-glycerate <=> Phosphoenolpyruvate + H2O (R00658, EC 4.2.1.11). Catalysed by enolase 1/2/3: EG358_03620.
(10) Phosphoenolpyruvate => Pyruvate. ATP + Pyruvate <=> ADP + Phosphoenolpyruvate (R00200, EC 2.7.1.40). Catalysed by pyruvate kinase: pyk (EG358_18725).

Reaction sequence 2
(1) Acetyl-CoA + Oxaloacetate <=> Citrate. Citrate + CoA <=> Acetyl-CoA + H2O + Oxaloacetate (R00351, EC 2.3.3.1). Catalysed by citrate synthase: EG358_03625.
(2) Citrate => Isocitrate. Citrate <=> cis-Aconitate + H2O (R01325, EC 4.2.1.3). Catalysed by aconitate hydratase 2 / 2-methylisocitrate dehydratase: EG358_00340; aconitate hydratase A / 2-methylisocitrate dehydratase: EG358_00345. Then: Isocitrate <=> cis-Aconitate + H2O (R01900, EC 4.2.1.3). Catalysed by aconitate hydratase 2 / 2-methylisocitrate dehydratase: EG358_00340; aconitate hydratase A / 2-methylisocitrate dehydratase: EG358_00345. Alternatively: Citrate <=> Isocitrate (R01324, EC 4.2.1.3). Catalysed by aconitate hydratase 2 / 2-methylisocitrate dehydratase: EG358_00340; aconitate hydratase A / 2-methylisocitrate dehydratase: EG358_00345.
(3) Isocitrate => 2-Oxoglutarate. Isocitrate + NADP+ <=> Oxalosuccinate + NADPH + H+ (R01899, EC 1.1.1.42). Catalysed by isocitrate dehydrogenase: EG358_09795. Then: Oxalosuccinate <=> 2-Oxoglutarate + CO2 (R00268, EC 1.1.1.42). Catalysed by isocitrate dehydrogenase: EG358_09795. Alternatively: Isocitrate + NADP+ <=> 2-Oxoglutarate + CO2 + NADPH + H+ (R00267, EC 1.1.1.42). Catalysed by isocitrate dehydrogenase: EG358_09795.
(4) 2-Oxoglutarate + Enzyme N6-(lipoyl)lysine => [Dihydrolipoyllysine-residue succinyltransferase] S-succinyldihydrolipoyllysine. 2-Oxoglutarate + Thiamin diphosphate <=> 3-Carboxy-1-hydroxypropyl-ThPP + CO2 (R00621, EC 1.2.4.2). Catalysed by 2-oxoglutarate dehydrogenase E1 component: EG358_13285. Then: 3-Carboxy-1-hydroxypropyl-ThPP + Enzyme N6-(lipoyl)lysine <=> [Dihydrolipoyllysine-residue succinyltransferase] S-succinyldihydrolipoyllysine + Thiamin diphosphate (R03316, EC 1.2.4.2). Catalysed by 2-oxoglutarate dehydrogenase E1 component: EG358_13285. Alternatively: 2-Oxoglutarate + Enzyme N6-(lipoyl)lysine <=> [Dihydrolipoyllysine-residue succinyltransferase] S-succinyldihydrolipoyllysine + CO2 (R01700, EC 1.2.4.2). Catalysed by 2-oxoglutarate dehydrogenase E1 component: EG358_13285.
(5) [Dihydrolipoyllysine-residue succinyltransferase] S-succinyldihydrolipoyllysine => Succinyl-CoA + Enzyme N6-(dihydrolipoyl)lysine. Succinyl-CoA + Enzyme N6-(dihydrolipoyl)lysine <=> CoA + [Dihydrolipoyllysine-residue succinyltransferase] S-succinyldihydrolipoyllysine (R02570, EC 2.3.1.61). Catalysed by 2-oxoglutarate dehydrogenase E2 component (dihydrolipoamide succinyltransferase): EG358_13195, odhB (EG358_13280).
(6) Enzyme N6-(dihydrolipoyl)lysine => Enzyme N6-(lipoyl)lysine. Enzyme N6-(dihydrolipoyl)lysine + NAD+ <=> Enzyme N6-(lipoyl)lysine + NADH + H+ (R07618, EC 1.8.1.4). Catalysed by dihydrolipoyl dehydrogenase: lpdA (EG358_13570), lpdA (EG358_15205).
(7) Succinyl-CoA <=> Succinate. ATP + Succinate + CoA <=> ADP + Orthophosphate + Succinyl-CoA (R00405, EC 6.2.1.5). Catalysed by succinyl-CoA synthetase alpha subunit: sucD (EG358_16020); succinyl-CoA synthetase beta subunit: EG358_18060.
(8) Succinate <=> Fumarate. Quinone + Succinate <=> Hydroquinone + Fumarate (R02164, EC 1.3.5.1). Catalysed by succinate dehydrogenase flavoprotein subunit: EG358_18845; succinate dehydrogenase iron-sulfur subunit: EG358_18840; succinate dehydrogenase cytochrome b subunit: EG358_18850.
(9) Fumarate <=> (S)-Malate. (S)-Malate <=> Fumarate + H2O (R01082, EC 4.2.1.2). Catalysed by fumarate hydratase, class I: EG358_02350; fumarate hydratase, class II: fumC (EG358_02345).
(10) (S)-Malate => Oxaloacetate. (S)-Malate + NAD+ <=> Oxaloacetate + NADH + H+ (R00342, EC 1.1.1.37). Catalysed by malate dehydrogenase: EG358_15620. Alternatively: (S)-Malate + Quinone <=> Oxaloacetate + Hydroquinone (R00361, EC 1.1.5.4). Catalysed by malate dehydrogenase (quinone): mqo (EG358_05460).

Reaction sequence 3
(1) D-Fructose 6-phosphate + D-Glyceraldehyde 3-phosphate <=> D-Erythrose 4-phosphate + D-Xylulose 5-phosphate (R01067, EC 2.2.1.1). Catalysed by transketolase: EG358_05755, EG358_05760.
(2) D-Erythrose 4-phosphate + D-Fructose 6-phosphate <=> Sedoheptulose 7-phosphate + D-Glyceraldehyde 3-phosphate. Sedoheptulose 7-phosphate + D-Glyceraldehyde 3-phosphate <=> D-Erythrose 4-phosphate + D-Fructose 6-phosphate (R08575, EC 2.2.1.2). Catalysed by transaldolase: fsa (EG358_11610).
(3) Sedoheptulose 7-phosphate + D-Glyceraldehyde 3-phosphate <=> D-Ribose 5-phosphate + D-Xylulose 5-phosphate (R01641, EC 2.2.1.1). Catalysed by transketolase: EG358_05755, EG358_05760.
(4) D-Xylulose 5-phosphate <=> D-Ribulose 5-phosphate. D-Ribulose 5-phosphate <=> D-Xylulose 5-phosphate (R01529, EC 5.1.3.1). Catalysed by ribulose-phosphate 3-epimerase: EG358_12775.
(5) D-Ribulose 5-phosphate <=> D-Ribose 5-phosphate. D-Ribose 5-phosphate <=> D-Ribulose 5-phosphate (R01056, EC 5.3.1.6). Catalysed by ribose 5-phosphate isomerase B: rpiB (EG358_01460).

Reaction sequence 4
(1) Acetyl-CoA + Oxaloacetate <=> Citrate. Reaction R00351 (EG358_03625), as in step 1 of reaction sequence 2.
(2) Citrate => cis-Aconitate. Reaction R01325 (EG358_00340, EG358_00345), as in step 2 of reaction sequence 2.
(3) cis-Aconitate => Isocitrate. Reaction R01900 (EG358_00340, EG358_00345), as in step 2 of reaction sequence 2.
(4) Isocitrate => Glyoxylate. Isocitrate <=> Succinate + Glyoxylate (R00479, EC 4.1.3.1). Catalysed by isocitrate/methylisocitrate lyase: aceA (EG358_17590).
(5) Acetyl-CoA + Glyoxylate <=> (S)-Malate. (S)-Malate + CoA <=> Acetyl-CoA + H2O + Glyoxylate (R00472, EC 2.3.3.9). Catalysed by malate synthase: aceB (EG358_17595).
(6) (S)-Malate <=> Oxaloacetate. Reaction R00342 (EG358_15620), as in step 10 of reaction sequence 2.

Reaction sequence 5
(1) Glycine + Lipoylprotein <=> [Protein]-S8-aminomethyldihydrolipoyllysine + CO2 (R03425, EC 1.4.4.2). Catalysed by glycine cleavage system P protein (glycine dehydrogenase): gcvP (EG358_14415).
(2) [Protein]-S8-aminomethyldihydrolipoyllysine + Tetrahydrofolate <=> Dihydrolipoylprotein + 5,10-Methylenetetrahydrofolate + Ammonia (R04125, EC 2.1.2.10). Catalysed by glycine cleavage system T protein (aminomethyltransferase): gcvT (EG358_14200).
(3) Dihydrolipoylprotein => Lipoylprotein. Dihydrolipoylprotein + NAD+ <=> Lipoylprotein + NADH + H+ (R03815, EC 1.8.1.4). Catalysed by dihydrolipoyl dehydrogenase: lpdA.
(4) From the substrate of step 2: Glycine + Tetrahydrofolate => Ammonia + 5,10-Methylenetetrahydrofolate. Glycine + Tetrahydrofolate + NAD+ <=> 5,10-Methylenetetrahydrofolate + Ammonia + CO2 + NADH + H+ (R01221, EC 1.4.1.27). Catalysed by glycine cleavage system P protein (glycine dehydrogenase): gcvP; dihydrolipoyl dehydrogenase: lpdA; glycine cleavage system T protein (aminomethyltransferase): gcvT; glycine cleavage system H protein: gcvH (EG358_18210).

Reaction sequence 6 (genes listed for only part of it)
(1) CO2 + D-Ribulose 1,5-bisphosphate => 3-Phospho-D-glycerate. Reaction R00024. No gene is listed for this step.
(2) 3-Phospho-D-glycerate <=> 3-Phospho-D-glyceroyl phosphate. Reaction R01512 (pgk), as in step 7 of reaction sequence 1.
(3) 3-Phospho-D-glyceroyl phosphate <=> D-Glyceraldehyde 3-phosphate. Reaction R01061 (gap), as in step 6 of reaction sequence 1.
(4) D-Glyceraldehyde 3-phosphate <=> Glycerone phosphate. Reaction R01015 (EG358_09450), as in step 5 of reaction sequence 1.
(5) D-Glyceraldehyde 3-phosphate + Glycerone phosphate <=> D-Fructose 1,6-bisphosphate. Reaction R01068 (EG358_01785), as in step 4 of reaction sequence 1.
(6) D-Fructose 1,6-bisphosphate => D-Fructose 6-phosphate. D-Fructose 1,6-bisphosphate + H2O <=> D-Fructose 6-phosphate + Orthophosphate (R00762, EC 3.1.3.11). Catalysed by fructose-1,6-bisphosphatase I: EG358_06165.
(7) D-Fructose 6-phosphate + D-Glyceraldehyde 3-phosphate <=> D-Erythrose 4-phosphate + D-Xylulose 5-phosphate. Reaction R01067 (EG358_05755, EG358_05760), as in step 1 of reaction sequence 3.
(8) D-Erythrose 4-phosphate + Glycerone phosphate => Sedoheptulose 1,7-bisphosphate. Sedoheptulose 1,7-bisphosphate <=> Glycerone phosphate + D-Erythrose 4-phosphate (R01829, EC 4.1.2.13). Catalysed by fructose-bisphosphate aldolase, class II: EG358_01785.
(9) From the product of step 7: D-Erythrose 4-phosphate + D-Fructose 6-phosphate <=> Sedoheptulose 7-phosphate + D-Glyceraldehyde 3-phosphate. Reaction R08575 (fsa), as in step 2 of reaction sequence 3.
(10) From the product of step 8: Sedoheptulose 1,7-bisphosphate => Sedoheptulose 7-phosphate. Reaction R01845. No gene is listed for this step.
(11) Sedoheptulose 7-phosphate + D-Glyceraldehyde 3-phosphate <=> D-Ribose 5-phosphate + D-Xylulose 5-phosphate. Reaction R01641 (EG358_05755, EG358_05760), as in step 3 of reaction sequence 3.
(12) D-Ribose 5-phosphate <=> D-Ribulose 5-phosphate. Reaction R01056 (rpiB), as in step 5 of reaction sequence 3.
(13) From the product of step 11: D-Xylulose 5-phosphate <=> D-Ribulose 5-phosphate. Reaction R01529 (EG358_12775), as in step 4 of reaction sequence 3.
(14) D-Ribulose 5-phosphate => D-Ribulose 1,5-bisphosphate. Reaction R01523. No gene is listed for this step.

Reaction sequence 7 (genes listed for only part of it)
(1) D-Gluconic acid => 2-Dehydro-3-deoxy-D-gluconate. Reaction R01538. No gene is listed for this step.
(2) 2-Dehydro-3-deoxy-D-gluconate => 2-Dehydro-3-deoxy-6-phospho-D-gluconate. ATP + 2-Dehydro-3-deoxy-D-gluconate <=> ADP + 2-Dehydro-3-deoxy-6-phospho-D-gluconate (R01541, EC 2.7.1.45). Catalysed by 2-dehydro-3-deoxygluconokinase: EG358_04690.
(3) 2-Dehydro-3-deoxy-6-phospho-D-gluconate <=> D-Glyceraldehyde 3-phosphate + Pyruvate (R05605, EC 4.1.2.14). Catalysed by 2-dehydro-3-deoxyphosphogluconate aldolase / (4S)-4-hydroxy-2-oxoglutarate aldolase: EG358_04695.
(4) D-Glyceraldehyde 3-phosphate <=> 3-Phospho-D-glyceroyl phosphate. Reaction R01061 (gap), as in step 6 of reaction sequence 1.
(5) 3-Phospho-D-glyceroyl phosphate <=> 3-Phospho-D-glycerate. Reaction R01512 (pgk), as in step 7 of reaction sequence 1.

Reaction sequence 8 (genes listed for only part of it)
(1) 3-Phospho-D-glycerate => 3-Phosphonooxypyruvate. 3-Phospho-D-glycerate + NAD+ <=> 3-Phosphonooxypyruvate + NADH + H+ (R01513, EC 1.1.1.95). Catalysed by D-3-phosphoglycerate dehydrogenase / 2-oxoglutarate reductase: EG358_00315, EG358_11400, EG358_14180.
(2) 3-Phosphonooxypyruvate => O-Phospho-L-serine. O-Phospho-L-serine + 2-Oxoglutarate <=> 3-Phosphonooxypyruvate + L-Glutamate (R04173, EC 2.6.1.52). Catalysed by phosphoserine aminotransferase: serC (EG358_11405).
(3) O-Phospho-L-serine => L-Serine. Reaction R00582. No gene is listed for this step.

Reaction sequence 9 (genes listed for only part of it)
(1) Phosphoenolpyruvate => Oxaloacetate. Orthophosphate + Oxaloacetate <=> H2O + Phosphoenolpyruvate + CO2 (R00345, EC 4.1.1.31). Catalysed by phosphoenolpyruvate carboxylase: EG358_10560.
(2) Oxaloacetate <=> L-Aspartate. Reaction R00355. No gene is listed for this step.
(3) L-Aspartate <=> Oxaloacetate. Reaction R00355. No gene is listed for this step.
(4) Oxaloacetate => Phosphoenolpyruvate. ATP + Oxaloacetate <=> ADP + Phosphoenolpyruvate + CO2 (R00341, EC 4.1.1.49). Catalysed by phosphoenolpyruvate carboxykinase (ATP): pckA (EG358_03215).

Reaction sequence 10 (genes listed for only part of it)
(1) Propanoyl-CoA => (S)-Methylmalonyl-CoA. Reaction R01859. No gene is listed for this step.
(2) (S)-Methylmalonyl-CoA => (R)-Methylmalonyl-CoA. (R)-Methylmalonyl-CoA <=> (S)-Methylmalonyl-CoA (R02765, EC 5.1.99.1). Catalysed by methylmalonyl-CoA/ethylmalonyl-CoA epimerase: mce (EG358_04485).
(3) (R)-Methylmalonyl-CoA <=> Succinyl-CoA (R00833, EC 5.4.99.2). Catalysed by methylmalonyl-CoA mutase: EG358_00680, EG358_13090.

Further reactions
  Acetyl-CoA => Malonyl-CoA. ATP + Acetyl-CoA + HCO3- <=> ADP + Orthophosphate + Malonyl-CoA (R00742, EC 6.4.1.2). Catalysed by acetyl-CoA carboxylase, biotin carboxylase subunit: accC (EG358_19160); acetyl-CoA carboxylase carboxyl transferase subunit alpha: EG358_19245; acetyl-CoA carboxylase carboxyl transferase subunit beta: accD (EG358_01780); acetyl-CoA carboxylase biotin carboxyl carrier protein: accB (EG358_19155).
  Crotonoyl-CoA <=> (S)-3-Hydroxybutanoyl-CoA. (S)-3-Hydroxybutanoyl-CoA <=> Crotonoyl-CoA + H2O (R03026, EC 4.2.1.150). Catalysed by short-chain-enoyl-CoA hydratase: EG358_00280.
  (S)-3-Hydroxybutanoyl-CoA <=> Acetoacetyl-CoA. (S)-3-Hydroxybutanoyl-CoA + NAD+ <=> Acetoacetyl-CoA + NADH + H+ (R01975, EC 1.1.1.35). Catalysed by 3-hydroxyacyl-CoA dehydrogenase: EG358_11765.
  Acetoacetyl-CoA <=> Acetyl-CoA. 2 Acetyl-CoA <=> CoA + Acetoacetyl-CoA (R00238, EC 2.3.1.9). Catalysed by acetyl-CoA C-acetyltransferase: EG358_13010.
  Pyruvate => Phosphoenolpyruvate. ATP + Pyruvate + H2O <=> AMP + Phosphoenolpyruvate + Orthophosphate (R00199, EC 2.7.9.2). Catalysed by pyruvate, water dikinase: EG358_14085.
  (2S)-Ethylmalonyl-CoA <=> (2R)-Ethylmalonyl-CoA (R09979, EC 5.1.99.1). Catalysed by methylmalonyl-CoA/ethylmalonyl-CoA epimerase: mce.
  Hydrogen peroxide => Oxygen. 2 Hydrogen peroxide <=> Oxygen + 2 H2O (R00009, EC 1.11.1.6). Catalysed by catalase: EG358_00275, EG358_08180.
  Glycine => L-Serine. 5,10-Methylenetetrahydrofolate + Glycine + H2O <=> Tetrahydrofolate + L-Serine (R00945, EC 2.1.2.1). Catalysed by glycine hydroxymethyltransferase: EG358_16380.
  D-Glucono-1,5-lactone 6-phosphate => 6-Phospho-D-gluconate. D-Glucono-1,5-lactone 6-phosphate + H2O <=> 6-Phospho-D-gluconate (R02035, EC 3.1.1.31). Catalysed by 6-phosphogluconolactonase: EG358_09350.
  10-Formyltetrahydrofolate => 5,10-Methenyltetrahydrofolate. 5,10-Methenyltetrahydrofolate + H2O <=> 10-Formyltetrahydrofolate + H+ (R01655, EC 3.5.4.9). Catalysed by methylenetetrahydrofolate dehydrogenase (NADP+) / methenyltetrahydrofolate cyclohydrolase: EG358_00580.
  5,10-Methenyltetrahydrofolate => 5,10-Methylenetetrahydrofolate. 5,10-Methylenetetrahydrofolate + NADP+ <=> 5,10-Methenyltetrahydrofolate + NADPH (R01220, EC 1.5.1.5). Catalysed by methylenetetrahydrofolate dehydrogenase (NADP+) / methenyltetrahydrofolate cyclohydrolase: EG358_00580.
  5,10-Methylenetetrahydrofolate => 5-Methyltetrahydrofolate. 5-Methyltetrahydrofolate + NAD+ <=> 5,10-Methylenetetrahydrofolate + NADH + H+ (R07168, EC 1.5.1.54). Catalysed by methylenetetrahydrofolate reductase (NADH): metF (EG358_03820).
  (S)-Malate <=> Pyruvate + CO2. (S)-Malate + NADP+ <=> Pyruvate + CO2 + NADPH + H+ (R00216, EC 1.1.1.40). Catalysed by malate dehydrogenase (oxaloacetate-decarboxylating)(NADP+): EG358_18230.
  L-Serine => O-Acetyl-L-serine. L-Serine + Acetyl-CoA <=> O-Acetyl-L-serine + CoA (R00586, EC 2.3.1.30). Catalysed by serine O-acetyltransferase: EG358_03005.
  D-Ribose 5-phosphate <=> 5-Phospho-alpha-D-ribose 1-diphosphate. ATP + D-Ribose 5-phosphate <=> AMP + 5-Phospho-alpha-D-ribose 1-diphosphate (R01049, EC 2.7.6.1). Catalysed by ribose-phosphate pyrophosphokinase: EG358_02205.
  (Z)-But-2-ene-1,2,3-tricarboxylate <=> (2S,3R)-3-Hydroxybutane-1,2,3-tricarboxylate. (2S,3R)-3-Hydroxybutane-1,2,3-tricarboxylate <=> (Z)-But-2-ene-1,2,3-tricarboxylate + H2O (R04425, EC 4.2.1.99). Catalysed by aconitate hydratase 2 / 2-methylisocitrate dehydratase: EG358_00340; aconitate hydratase A / 2-methylisocitrate dehydratase: EG358_00345.
  Pyruvate => Acetyl-CoA. Pyruvate + CoA + NAD+ <=> Acetyl-CoA + CO2 + NADH + H+ (R00209, EC 1.2.1.104). Catalysed by pyruvate dehydrogenase E1 component subunit alpha: pdhA (EG358_12315); pyruvate dehydrogenase E1 component subunit beta: EG358_17430; dihydrolipoyl dehydrogenase: lpdA; pyruvate dehydrogenase E2 component (dihydrolipoyllysine-residue acetyltransferase): EG358_12320.
  (S)-3-Hydroxybutanoyl-CoA <=> Acetoacetyl-CoA. (S)-3-Hydroxybutanoyl-CoA + NADP+ <=> Acetoacetyl-CoA + NADPH + H+ (R01976, EC 1.1.1.157). Catalysed by 3-hydroxybutyryl-CoA dehydrogenase: EG358_09390, EG358_18455.
  D-Glyceraldehyde 3-phosphate => 3-Phospho-D-glycerate. D-Glyceraldehyde 3-phosphate + NADP+ + H2O <=> 3-Phospho-D-glycerate + NADPH + H+ (R01058, EC 1.2.1.9). Catalysed by glyceraldehyde-3-phosphate dehydrogenase (NADP+): EG358_09735.
  2-Oxoglutarate => Succinyl-CoA. 2-Oxoglutarate + CoA + NAD+ <=> Succinyl-CoA + CO2 + NADH + H+ (R08549, EC 1.2.1.105). Catalysed by 2-oxoglutarate dehydrogenase E1 component: EG358_13285; dihydrolipoyl dehydrogenase: lpdA; 2-oxoglutarate dehydrogenase E2 component (dihydrolipoamide succinyltransferase): EG358_13195, odhB.
  alpha-D-Glucose 6-phosphate <=> beta-D-Fructose 6-phosphate (R02740, EC 5.3.1.9). Catalysed by glucose-6-phosphate isomerase: EG358_00565.
  L-Serine => Ammonia + Pyruvate. L-Serine <=> Pyruvate + Ammonia (R00220, EC 4.3.1.17). Catalysed by L-serine dehydratase: EG358_07560.
  Links beta-D-Glucose and D-Glucono-1,5-lactone. beta-D-Glucose + NAD+ <=> D-Glucono-1,5-lactone + NADH + H+ (R01520, EC 1.1.1.47). Catalysed by glucose 1-dehydrogenase: EG358_05480.
  D-Glucono-1,5-lactone => D-Gluconic acid. D-Glucono-1,5-lactone + H2O <=> D-Gluconic acid (R01519, EC 3.1.1.17). Catalysed by gluconolactonase: EG358_09645.
  Links beta-D-Glucose and D-Glucono-1,5-lactone. beta-D-Glucose + NADP+ <=> D-Glucono-1,5-lactone + NADPH + H+ (R01521, EC 1.1.1.47). Catalysed by glucose 1-dehydrogenase: EG358_05480.

The pathway described above: Carbon metabolism - Chryseobacterium indoltheticum
KEGG pathway cil01200
Class: Pathway map

Carbon metabolism is the most basic aspect of life. This map presents an overall view of central carbon metabolism, where the number of carbons is shown for each compound denoted by a circle, excluding a cofactor (CoA, CoM, THF, or THMPT) that is replaced by an asterisk. The map contains carbon utilization pathways of glycolysis (map00010), pentose phosphate pathway (map00030), and citrate cycle (map00020), and six known carbon fixation pathways (map00710 and map00720) as well as some pathways of methane metabolism (map00680). The six carbon fixation pathways are: (1) reductive pentose phosphate cycle (Calvin cycle) in plants and cyanobacteria that perform oxygenic photosynthesis, (2) reductive citrate cycle in photosynthetic green sulfur bacteria and some chemolithoautotrophs, (3) 3-hydroxypropionate bi-cycle in photosynthetic green nonsulfur bacteria, two variants of 4-hydroxybutyrate pathways in Crenarchaeota called (4) hydroxypropionate-hydroxybutyrate cycle and (5) dicarboxylate-hydroxybutyrate cycle, and (6) reductive acetyl-CoA pathway in methanogenic bacteria.

Modules complete in this genome
  Citrate cycle, first carbon oxidation, oxaloacetate => 2-oxoglutarate (M00010)
  Citrate cycle, second carbon oxidation, 2-oxoglutarate => oxaloacetate (M00011)
  Glyoxylate cycle (M00012)
  Glycolysis, core module involving three-carbon compounds (M00002)
  PRPP biosynthesis, ribose-5P => PRPP (M00005)
  Glycolysis (Embden-Meyerhof pathway), glucose => pyruvate (M00001)
  Pentose phosphate pathway, non-oxidative phase, fructose-6P => ribose-5P (M00007)
  Citrate cycle (TCA cycle, Krebs cycle) (M00009)
  Glycine cleavage system (M00621)
  CAM (Crassulacean acid metabolism), dark (M00168)
  Pyruvate oxidation, pyruvate => acetyl-CoA (M00307)
